A KEGG organism pathway
Organism: Listeria monocytogenes 08-5923 (serotype 1/2a) (Prokaryotes > Bacteria > Bacilli > Listeria)
Derived from the reference map by orthology, which does not show that the pathway is active here.

Interactions and regulation (reference wiring, genes placed by orthology):
beta-Lactam antibiotics inhibits pbpA, LM5923_2383 [pbp2A] and LM5923_0114 [abcA].
beta-Lactam antibiotics indirectly activates LM5923_2350 [oppA] group (LM5923_2350 [oppA], LM5923_2349 [oppB], LM5923_2348 [oppC], LM5923_2347 [oppD], LM5923_2346 [oppF]).

Genes:
LM5923_2350: hypothetical protein [K15580]
LM5923_2349: hypothetical protein [K15581]
LM5923_2348: hypothetical protein [K15582]
LM5923_2347: hypothetical protein [K15583]
LM5923_2346: hypothetical protein [K10823]
LM5923_0114: hypothetical protein [K18104; EC 7.6.2.2]
pbpA (LM5923_2044): hypothetical protein [K05366; EC 2.4.99.28, 3.4.16.4]
LM5923_2383: hypothetical protein [K12555; EC 2.4.99.28, 3.4.16.4]

The pathway described above: beta-Lactam resistance - Listeria monocytogenes 08-5923 (serotype 1/2a)
KEGG pathway lmy01501
Class: Human Diseases > Drug resistance: antimicrobial
